A KEGG organism pathway
Organism: Pseudomonas sp. MRSN12121 (Prokaryotes > Bacteria > other Gammaproteobacteria > Pseudomonas)
Derived from the reference map by orthology, which does not show that the pathway is active here.

[Reaction sequence 1]
(1) Acetyl-[acyl-carrier protein] + Malonyl-[acyl-carrier protein] => Acetoacetyl-[acp]. Acetyl-[acyl-carrier protein] + Malonyl-[acyl-carrier protein] <=> Acetoacetyl-[acp] + CO2 + Acyl-carrier protein (R04355, EC 2.3.1.179, 2.3.1.41). Catalysed by 3-oxoacyl-[acyl-carrier-protein] synthase I: TO66_02260, TO66_08650; 3-oxoacyl-[acyl-carrier-protein] synthase II: TO66_02245, TO66_08975, TO66_11090, TO66_25915.
(2) Acetoacetyl-[acp] <=> (3R)-3-Hydroxybutanoyl-[acyl-carrier protein]. (3R)-3-Hydroxybutanoyl-[acyl-carrier protein] + NADP+ <=> Acetoacetyl-[acp] + NADPH + H+ (R04533, EC 1.1.1.100). Catalysed by 3-oxoacyl-[acyl-carrier protein] reductase: TO66_01350, fabG (TO66_02250), fabG (TO66_03370), fabG (TO66_08965), TO66_09490, TO66_15685, TO66_16600, fabG (TO66_24790), TO66_25885.
(3) (3R)-3-Hydroxybutanoyl-[acyl-carrier protein] <=> But-2-enoyl-[acyl-carrier protein]. (3R)-3-Hydroxybutanoyl-[acyl-carrier protein] <=> But-2-enoyl-[acyl-carrier protein] + H2O (R04428, EC 4.2.1.59). Catalysed by 3-hydroxyacyl-[acyl-carrier protein] dehydratase / trans-2-decenoyl-[acyl-carrier protein] isomerase: TO66_08655; 3-hydroxyacyl-[acyl-carrier-protein] dehydratase: TO66_05950.
(4) But-2-enoyl-[acyl-carrier protein] <=> Butyryl-[acp]. Butyryl-[acp] + NAD+ <=> But-2-enoyl-[acyl-carrier protein] + NADH + H+ (R04429, EC 1.3.1.9). Catalysed by enoyl-[acyl-carrier protein] reductase / trans-2-enoyl-CoA reductase (NAD+): TO66_13430.
(5) Butyryl-[acp] + Malonyl-[acyl-carrier protein] => 3-Oxohexanoyl-[acp]. Butyryl-[acp] + Malonyl-[acyl-carrier protein] <=> 3-Oxohexanoyl-[acp] + CO2 + Acyl-carrier protein (R04952, EC 2.3.1.179, 2.3.1.41). Catalysed by 3-oxoacyl-[acyl-carrier-protein] synthase I: TO66_02260, TO66_08650; 3-oxoacyl-[acyl-carrier-protein] synthase II: TO66_02245, TO66_08975, TO66_11090, TO66_25915.
(6) 3-Oxohexanoyl-[acp] <=> (3R)-3-Hydroxyhexanoyl-[acyl-carrier protein]. (3R)-3-Hydroxyhexanoyl-[acyl-carrier protein] + NADP+ <=> 3-Oxohexanoyl-[acp] + NADPH + H+ (R04953, EC 1.1.1.100). Catalysed by 3-oxoacyl-[acyl-carrier protein] reductase: TO66_01350, fabG, TO66_09490, TO66_15685, TO66_16600, TO66_25885.
(7) (3R)-3-Hydroxyhexanoyl-[acyl-carrier protein] <=> trans-Hex-2-enoyl-[acp]. (3R)-3-Hydroxyhexanoyl-[acyl-carrier protein] <=> trans-Hex-2-enoyl-[acp] + H2O (R04954, EC 4.2.1.59). Catalysed by 3-hydroxyacyl-[acyl-carrier protein] dehydratase / trans-2-decenoyl-[acyl-carrier protein] isomerase: TO66_08655; 3-hydroxyacyl-[acyl-carrier-protein] dehydratase: TO66_05950.
(8) trans-Hex-2-enoyl-[acp] <=> Hexanoyl-[acp]. Hexanoyl-[acp] + NAD+ <=> trans-Hex-2-enoyl-[acp] + NADH + H+ (R04955, EC 1.3.1.9). Catalysed by enoyl-[acyl-carrier protein] reductase / trans-2-enoyl-CoA reductase (NAD+): TO66_13430.
(9) Hexanoyl-[acp] + Malonyl-[acyl-carrier protein] => 3-Oxooctanoyl-[acp]. Hexanoyl-[acp] + Malonyl-[acyl-carrier protein] <=> 3-Oxooctanoyl-[acp] + CO2 + Acyl-carrier protein (R04957, EC 2.3.1.179, 2.3.1.41). Catalysed by 3-oxoacyl-[acyl-carrier-protein] synthase I: TO66_02260, TO66_08650; 3-oxoacyl-[acyl-carrier-protein] synthase II: TO66_02245, TO66_08975, TO66_11090, TO66_25915.
(10) 3-Oxooctanoyl-[acp] <=> (3R)-3-Hydroxyoctanoyl-[acyl-carrier protein]. (3R)-3-Hydroxyoctanoyl-[acyl-carrier protein] + NADP+ <=> 3-Oxooctanoyl-[acp] + NADPH + H+ (R04536, EC 1.1.1.100). Catalysed by 3-oxoacyl-[acyl-carrier protein] reductase: TO66_01350, fabG, TO66_09490, TO66_15685, TO66_16600, TO66_25885.
(11) (3R)-3-Hydroxyoctanoyl-[acyl-carrier protein] <=> trans-Oct-2-enoyl-[acp]. (3R)-3-Hydroxyoctanoyl-[acyl-carrier protein] <=> trans-Oct-2-enoyl-[acp] + H2O (R04537, EC 4.2.1.59). Catalysed by 3-hydroxyacyl-[acyl-carrier protein] dehydratase / trans-2-decenoyl-[acyl-carrier protein] isomerase: TO66_08655; 3-hydroxyacyl-[acyl-carrier-protein] dehydratase: TO66_05950.
(12) trans-Oct-2-enoyl-[acp] <=> Octanoyl-[acp]. Octanoyl-[acp] + NAD+ <=> trans-Oct-2-enoyl-[acp] + NADH + H+ (R04958, EC 1.3.1.9). Catalysed by enoyl-[acyl-carrier protein] reductase / trans-2-enoyl-CoA reductase (NAD+): TO66_13430.
(13) Octanoyl-[acp] + Malonyl-[acyl-carrier protein] => 3-Oxodecanoyl-[acp]. Octanoyl-[acp] + Malonyl-[acyl-carrier protein] <=> 3-Oxodecanoyl-[acp] + CO2 + Acyl-carrier protein (R04960, EC 2.3.1.179, 2.3.1.41). Catalysed by 3-oxoacyl-[acyl-carrier-protein] synthase I: TO66_02260, TO66_08650; 3-oxoacyl-[acyl-carrier-protein] synthase II: TO66_02245, TO66_08975, TO66_11090, TO66_25915.
(14) 3-Oxodecanoyl-[acp] <=> (3R)-3-Hydroxydecanoyl-[acyl-carrier protein]. (3R)-3-Hydroxydecanoyl-[acyl-carrier protein] + NADP+ <=> 3-Oxodecanoyl-[acp] + NADPH (R04534, EC 1.1.1.100). Catalysed by 3-oxoacyl-[acyl-carrier protein] reductase: TO66_01350, fabG, TO66_09490, TO66_15685, TO66_16600, TO66_25885.
(15) (3R)-3-Hydroxydecanoyl-[acyl-carrier protein] <=> trans-Dec-2-enoyl-[acp]. (3R)-3-Hydroxydecanoyl-[acyl-carrier protein] <=> trans-Dec-2-enoyl-[acp] + H2O (R04535, EC 4.2.1.59). Catalysed by 3-hydroxyacyl-[acyl-carrier protein] dehydratase / trans-2-decenoyl-[acyl-carrier protein] isomerase: TO66_08655; 3-hydroxyacyl-[acyl-carrier-protein] dehydratase: TO66_05950.
(16) trans-Dec-2-enoyl-[acp] <=> Decanoyl-[acp]. Decanoyl-[acp] + NAD+ <=> trans-Dec-2-enoyl-[acp] + NADH + H+ (R04961, EC 1.3.1.9). Catalysed by enoyl-[acyl-carrier protein] reductase / trans-2-enoyl-CoA reductase (NAD+): TO66_13430.
(17) Decanoyl-[acp] + Malonyl-[acyl-carrier protein] => 3-Oxododecanoyl-[acp]. Decanoyl-[acp] + Malonyl-[acyl-carrier protein] <=> 3-Oxododecanoyl-[acp] + CO2 + Acyl-carrier protein (R04963, EC 2.3.1.179, 2.3.1.41). Catalysed by 3-oxoacyl-[acyl-carrier-protein] synthase I: TO66_02260, TO66_08650; 3-oxoacyl-[acyl-carrier-protein] synthase II: TO66_02245, TO66_08975, TO66_11090, TO66_25915.
(18) 3-Oxododecanoyl-[acp] <=> (3R)-3-Hydroxydodecanoyl-[acyl-carrier protein]. (3R)-3-Hydroxydodecanoyl-[acyl-carrier protein] + NADP+ <=> 3-Oxododecanoyl-[acp] + NADPH + H+ (R04964, EC 1.1.1.100). Catalysed by 3-oxoacyl-[acyl-carrier protein] reductase: TO66_01350, fabG, TO66_09490, TO66_15685, TO66_16600, TO66_25885.
(19) (3R)-3-Hydroxydodecanoyl-[acyl-carrier protein] <=> trans-Dodec-2-enoyl-[acp]. (3R)-3-Hydroxydodecanoyl-[acyl-carrier protein] <=> trans-Dodec-2-enoyl-[acp] + H2O (R04965, EC 4.2.1.59). Catalysed by 3-hydroxyacyl-[acyl-carrier protein] dehydratase / trans-2-decenoyl-[acyl-carrier protein] isomerase: TO66_08655; 3-hydroxyacyl-[acyl-carrier-protein] dehydratase: TO66_05950.
(20) trans-Dodec-2-enoyl-[acp] <=> Dodecanoyl-[acyl-carrier protein]. Dodecanoyl-[acyl-carrier protein] + NAD+ <=> trans-Dodec-2-enoyl-[acp] + NADH + H+ (R04724, EC 1.3.1.9). Catalysed by enoyl-[acyl-carrier protein] reductase / trans-2-enoyl-CoA reductase (NAD+): TO66_13430.
(21) Dodecanoyl-[acyl-carrier protein] + Malonyl-[acyl-carrier protein] => 3-Oxotetradecanoyl-[acp]. Dodecanoyl-[acyl-carrier protein] + Malonyl-[acyl-carrier protein] <=> 3-Oxotetradecanoyl-[acp] + CO2 + Acyl-carrier protein (R04726, EC 2.3.1.179, 2.3.1.41). Catalysed by 3-oxoacyl-[acyl-carrier-protein] synthase I: TO66_02260, TO66_08650; 3-oxoacyl-[acyl-carrier-protein] synthase II: TO66_02245, TO66_08975, TO66_11090, TO66_25915.
(22) 3-Oxotetradecanoyl-[acp] <=> (3R)-3-Hydroxytetradecanoyl-[acyl-carrier protein]. (3R)-3-Hydroxytetradecanoyl-[acyl-carrier protein] + NADP+ <=> 3-Oxotetradecanoyl-[acp] + NADPH + H+ (R04566, EC 1.1.1.100). Catalysed by 3-oxoacyl-[acyl-carrier protein] reductase: TO66_01350, fabG, TO66_09490, TO66_15685, TO66_16600, TO66_25885.
(23) (3R)-3-Hydroxytetradecanoyl-[acyl-carrier protein] <=> trans-Tetradec-2-enoyl-[acp]. (3R)-3-Hydroxytetradecanoyl-[acyl-carrier protein] <=> trans-Tetradec-2-enoyl-[acp] + H2O (R04568, EC 4.2.1.59). Catalysed by 3-hydroxyacyl-[acyl-carrier protein] dehydratase / trans-2-decenoyl-[acyl-carrier protein] isomerase: TO66_08655; 3-hydroxyacyl-[acyl-carrier-protein] dehydratase: TO66_05950.
(24) trans-Tetradec-2-enoyl-[acp] <=> Tetradecanoyl-[acp]. Tetradecanoyl-[acp] + NAD+ <=> trans-Tetradec-2-enoyl-[acp] + NADH + H+ (R04966, EC 1.3.1.9). Catalysed by enoyl-[acyl-carrier protein] reductase / trans-2-enoyl-CoA reductase (NAD+): TO66_13430.
(25) Tetradecanoyl-[acp] + Malonyl-[acyl-carrier protein] => 3-Oxohexadecanoyl-[acp]. Tetradecanoyl-[acp] + Malonyl-[acyl-carrier protein] <=> 3-Oxohexadecanoyl-[acp] + CO2 + Acyl-carrier protein (R04968, EC 2.3.1.179, 2.3.1.41). Catalysed by 3-oxoacyl-[acyl-carrier-protein] synthase I: TO66_02260, TO66_08650; 3-oxoacyl-[acyl-carrier-protein] synthase II: TO66_02245, TO66_08975, TO66_11090, TO66_25915.
(26) 3-Oxohexadecanoyl-[acp] <=> (3R)-3-Hydroxypalmitoyl-[acyl-carrier protein]. (3R)-3-Hydroxypalmitoyl-[acyl-carrier protein] + NADP+ <=> 3-Oxohexadecanoyl-[acp] + NADPH + H+ (R04543, EC 1.1.1.100). Catalysed by 3-oxoacyl-[acyl-carrier protein] reductase: TO66_01350, fabG, TO66_09490, TO66_15685, TO66_16600, TO66_25885.
(27) (3R)-3-Hydroxypalmitoyl-[acyl-carrier protein] <=> trans-Hexadec-2-enoyl-[acp]. (3R)-3-Hydroxypalmitoyl-[acyl-carrier protein] <=> trans-Hexadec-2-enoyl-[acp] + H2O (R04544, EC 4.2.1.59). Catalysed by 3-hydroxyacyl-[acyl-carrier protein] dehydratase / trans-2-decenoyl-[acyl-carrier protein] isomerase: TO66_08655; 3-hydroxyacyl-[acyl-carrier-protein] dehydratase: TO66_05950.
(28) trans-Hexadec-2-enoyl-[acp] <=> Hexadecanoyl-[acp]. Hexadecanoyl-[acp] + NAD+ <=> trans-Hexadec-2-enoyl-[acp] + NADH + H+ (R04969, EC 1.3.1.9). Catalysed by enoyl-[acyl-carrier protein] reductase / trans-2-enoyl-CoA reductase (NAD+): TO66_13430.

[Reaction sequence 2 (genes listed for only part of it)]
(1) Acetyl-CoA <=> Malonyl-CoA. ATP + Acetyl-CoA + HCO3- <=> ADP + Orthophosphate + Malonyl-CoA (R00742, EC 6.4.1.2). Catalysed by acetyl-CoA carboxylase, biotin carboxylase subunit: TO66_03205; acetyl-CoA carboxylase carboxyl transferase subunit alpha: TO66_05975; acetyl-CoA carboxylase carboxyl transferase subunit beta: TO66_10545; acetyl-CoA carboxylase biotin carboxyl carrier protein: TO66_03210.
(2) Malonyl-CoA => Malonyl-[acyl-carrier protein]. Malonyl-CoA + Acyl-carrier protein <=> CoA + Malonyl-[acyl-carrier protein] (R01626, EC 2.3.1.39). Catalysed by [acyl-carrier-protein] S-malonyltransferase: TO66_08960.
(3) From the substrate of step 1: Acetyl-CoA => Acetyl-[acyl-carrier protein]. Reaction R01624. No gene is listed for this step.
(4) Acetyl-[acyl-carrier protein] + Malonyl-[acyl-carrier protein] => Acetoacetyl-[acp]. Reaction R04355 (TO66_02260, TO66_08650, TO66_02245, TO66_08975, TO66_11090, TO66_25915), as in step 1 of reaction sequence 1.
- Alternative to steps 3-4: Acetyl-CoA + Malonyl-[acyl-carrier protein] => Acetoacetyl-[acp]. Acetyl-CoA + Malonyl-[acyl-carrier protein] <=> Acetoacetyl-[acp] + CoA + CO2 (R10707, EC 2.3.1.180). Catalysed by 3-oxoacyl-[acyl-carrier-protein] synthase III: TO66_08080, TO66_21520.

[Further reactions]
- Hexadecanoic acid => Palmitoyl-CoA. ATP + Hexadecanoic acid + CoA <=> AMP + Palmitoyl-CoA + Diphosphate (R01280, EC 6.2.1.3). Catalysed by long-chain-fatty-acid---CoA ligase: TO66_08690, TO66_23975, TO66_23980.
- Acyl-[acyl-carrier protein] + Malonyl-[acyl-carrier protein] => 3-Oxoacyl-[acyl-carrier protein]. Acyl-[acyl-carrier protein] + Malonyl-[acyl-carrier protein] <=> 3-Oxoacyl-[acyl-carrier protein] + CO2 + Acyl-carrier protein (R02768, EC 2.3.1.179, 2.3.1.41). Catalysed by 3-oxoacyl-[acyl-carrier-protein] synthase I: TO66_02260, TO66_08650; 3-oxoacyl-[acyl-carrier-protein] synthase II: TO66_02245, TO66_08975, TO66_11090, TO66_25915.
- 3-Oxoacyl-[acyl-carrier protein] <=> (3R)-3-Hydroxyacyl-[acyl-carrier protein]. (3R)-3-Hydroxyacyl-[acyl-carrier protein] + NADP+ <=> 3-Oxoacyl-[acyl-carrier protein] + NADPH + H+ (R02767, EC 1.1.1.100). Catalysed by 3-oxoacyl-[acyl-carrier protein] reductase: TO66_01350, fabG, TO66_09490, TO66_15685, TO66_16600, TO66_25885.
- (3R)-3-Hydroxyacyl-[acyl-carrier protein] <=> trans-2,3-Dehydroacyl-[acyl-carrier protein]. (3R)-3-Hydroxyacyl-[acyl-carrier protein] <=> trans-2,3-Dehydroacyl-[acyl-carrier protein] + H2O (R10208, EC 4.2.1.59). Catalysed by 3-hydroxyacyl-[acyl-carrier protein] dehydratase / trans-2-decenoyl-[acyl-carrier protein] isomerase: TO66_08655; 3-hydroxyacyl-[acyl-carrier-protein] dehydratase: TO66_05950.
- trans-2,3-Dehydroacyl-[acyl-carrier protein] <=> Acyl-[acyl-carrier protein]. Acyl-[acyl-carrier protein] + NAD+ <=> trans-2,3-Dehydroacyl-[acyl-carrier protein] + NADH + H+ (R01403, EC 1.3.1.9). Catalysed by enoyl-[acyl-carrier protein] reductase / trans-2-enoyl-CoA reductase (NAD+): TO66_13430.
- Hexadecanoyl-[acp] + Malonyl-[acyl-carrier protein] => 3-Oxostearoyl-[acp]. Hexadecanoyl-[acp] + Malonyl-[acyl-carrier protein] <=> 3-Oxostearoyl-[acp] + Acyl-carrier protein + CO2 (R07762, EC 2.3.1.179, 2.3.1.41). Catalysed by 3-oxoacyl-[acyl-carrier-protein] synthase I: TO66_02260, TO66_08650; 3-oxoacyl-[acyl-carrier-protein] synthase II: TO66_02245, TO66_08975, TO66_11090, TO66_25915.
- 3-Oxostearoyl-[acp] <=> (3R)-3-Hydroxyoctadecanoyl-[acyl-carrier protein]. 3-Oxostearoyl-[acp] + NADPH + H+ <=> (3R)-3-Hydroxyoctadecanoyl-[acyl-carrier protein] + NADP+ (R07763, EC 1.1.1.100). Catalysed by 3-oxoacyl-[acyl-carrier protein] reductase: TO66_01350, fabG, TO66_09490, TO66_15685, TO66_16600, TO66_25885.
- (3R)-3-Hydroxyoctadecanoyl-[acyl-carrier protein] <=> (2E)-Octadecenoyl-[acp]. (3R)-3-Hydroxyoctadecanoyl-[acyl-carrier protein] <=> (2E)-Octadecenoyl-[acp] + H2O (R07764, EC 2.3.1.-, 4.2.1.-). Catalysed by 3-hydroxyacyl-[acyl-carrier-protein] dehydratase: TO66_05950.
- trans-Dec-2-enoyl-[acp] <=> cis-Dec-3-enoyl-[acp] (R07639, EC 5.3.3.14). Catalysed by 3-hydroxyacyl-[acyl-carrier protein] dehydratase / trans-2-decenoyl-[acyl-carrier protein] isomerase: TO66_08655.
- Long-chain fatty acid => Long-chain acyl-CoA. ATP + Long-chain fatty acid + CoA <=> AMP + Diphosphate + Long-chain acyl-CoA (R00390, EC 6.2.1.3). Catalysed by long-chain-fatty-acid---CoA ligase: TO66_08690, TO66_23975, TO66_23980.

[Other genes on the map]
- TO66_02325: acyl carrier protein [K02078]
- TO66_02330: acyl carrier protein [K02078]
- TO66_07740: phosphopantetheine-containing protein [K02078]
- TO66_08970: acyl carrier protein [K02078]
- TO66_21515: acyl carrier protein [K02078]
- TO66_25905: hypothetical protein [K02078]

This pathway is Fatty acid biosynthesis - Pseudomonas sp. MRSN12121.
KEGG pathway psem00061
Class: Metabolism > Lipid metabolism

[Modules complete in this genome]
- beta-Oxidation, acyl-CoA synthesis (M00086)
- Fatty acid biosynthesis, initiation (M00082)
- Fatty acid biosynthesis, elongation (M00083)
